Pathway: Peroxisome - Streptomyces sp. ID38640
KEGG pathway stid04146
Organism: Streptomyces sp. ID38640 (Prokaryotes > Bacteria > Actinomycetota > Streptomyces)
The steps and any description are KEGG's general ones. This genome's genes are matched to them by orthology.
Only part of this genome's gene assignments is listed here.
Class: Cellular Processes > Transport and catabolism

## Genes
* G7Z12_20405: AMP-binding protein [K01897; EC 6.2.1.3]
* G7Z12_27275: long-chain fatty acid--CoA ligase [K01897; EC 6.2.1.3]
* nudC (G7Z12_00700): NAD+ diphosphatase [K03426; EC 3.6.1.22]
* nudC (G7Z12_12250): NAD+ diphosphatase [K03426; EC 3.6.1.22]
* G7Z12_07475: catalase [K03781; EC 1.11.1.6]
